Organism: Mus musculus
Category: Metabolic
Propagated by homology from PW020550

## Summary
A triglyceride (TG, triacylglycerol, TAG, or triacylglyceride) is an ester derived from glycerol and three fatty acids. Triglycerides are the main constituents of body fat in humans and other animals, as well as vegetable fat. They are also present in the blood to enable the bidirectional transference of adipose fat and blood glucose from the liver, and are a major component of human skin oils. (Wikipedia) De novo biosynthesis of triglycerides is also known as the phosphatidic acid pathway, and it is mainly associated with the liver and adipose tissue. All membrane-localized enzymes are coloured dark green in the image. First, dihydroxyacetone phosphate (or glycerone phosphate) from glycolysis is used by the cytosolic enzyme glycerol-3-phosphate dehydrogenase [NAD(+)] to synthesize sn-glycerol 3-phosphate. Second, the mitochondrial outer membrane enzyme glycerol-3-phosphate acyltransferase esterifies an acyl-group to the sn-1 position of sn-glycerol 3-phosphate to form 1-acyl-sn-glycerol 3-phosphate (lysophosphatidic acid or LPA). The next three steps are localized to the endoplasmic reticulum membrane. The enzyme 1-acyl-sn-glycerol-3-phosphate acyltransferase converts LPA into phosphatidic acid (1,2-diacyl-sn-glycerol 3-phosphate) by esterifying an acyl-group to the sn-2 position of the glycerol backbone. Next, magnesium-dependent phosphatidate phosphatase catalyzes the conversion of phosphatidic acid into diacylglycerol. Last, the enzyme diacylglycerol O-acyltransferase synthesizes triacylglycerol from diacylglycerol and a fatty acyl-CoA.

## Reactions among these elements
1. Dihydroxyacetone phosphate + NADH => Glycerol 3-phosphate + NAD; catalysed by Glycerol-3-phosphate dehydrogenase [NAD(+)], cytoplasmic (Gpd1)
2. Docosanoyl-CoA + Glycerol 3-phosphate => Coenzyme A + LysoPA(22:0/0:0); catalysed by Glycerol-3-phosphate acyltransferase (Gpam)
3. LysoPA(22:0/0:0) + Palmitoleyl-CoA => Coenzyme A + PA(22:0/16:1(9Z)); catalysed by 1-Acyl-sn-glycerol-3-phosphate acyltransferase
4. PA(22:0/16:1(9Z)) + Water => DG(22:0/16:1(9Z)/0:0) + Phosphate; catalysed by Phosphatidate phosphatase
5. DG(22:0/16:1(9Z)/0:0) + Docosahexaenoyl-CoA => TG(22:0/16:1(9Z)/22:6(4Z,7Z,10Z,13Z,16Z,19Z)) + Coenzyme A; catalysed by Diacylglycerol O-acyltransferase

## Proteins
Glycerol-3-phosphate dehydrogenase [NAD(+)], cytoplasmic (Gpd1, P13707)

## Metabolites
Coenzyme A; DG(22:0/16:1(9Z)/0:0); Dihydroxyacetone phosphate; Docosahexaenoyl-CoA; Docosanoyl-CoA; Glycerol 3-phosphate; Hydrogen Ion; LysoPA(22:0/0:0); NAD; NADH; PA(22:0/16:1(9Z)); Palmitoleyl-CoA; Phosphate; TG(22:0/16:1(9Z)/22:6(4Z,7Z,10Z,13Z,16Z,19Z)); Water

Pathway: De Novo Triacylglycerol Biosynthesis TG(22:0/16:1(9Z)/22:6(4Z,7Z,10Z,13Z,16Z,19Z)) (PW135734)